AGORA2 Cutibacterium acnes HL110PA1: Nucleotide sugar metabolism
Organism: Cutibacterium acnes HL110PA1
3 reactions and 5 genes.

- CDP-3,6-dideoxy-D-glucose <=> CDP-3,6-dideoxy-D-mannose in the cytosol. CDP-3,6-dideoxy-D-glucose 2-epimerase, encoded by HMPREF9575_RS05270.
- dTTP + D-Glucose 1-phosphate + H+ => dTDP-glucose(2-) + Diphosphate in the cytosol. Glucose-1-Phosphate Thymidylyltransferase (EC 2.7.7.24), encoded by WP_002522732.1 or HMPREF9575_RS04105. MetaNetX MNXR69063.
- ATP + alpha-D-Ribose 5-phosphate <=> ADP + H+ + D-Ribose 1,5-bisphosphate in the cytosol. ATP:D-ribose-5-phosphate 1-phosphotransferase, encoded by HMPREF9575_RS02315 or WP_002518996.1.